Membrane Lipid Metabolism in an organism or community that the file does not name
Subsystem of ModelinRefCondition_hcys_L_c (bgoli/cbmpy-dev), a genome-scale metabolic model of an organism or community that the file does not name. It holds 3 reactions.
The model file names no subsystems; reactions are grouped by the subsystem or pathway that their identifiers have in BiGG, VMH, KEGG or MetaCyc, so a group may be only a fragment of its pathway.

reaction | equation | compartment | EC | gene rule | PMID
beta-ketoacyl-ACP synthase | H+ + Malonyl-[acyl-carrier protein] + Acetyl-ACP => CO2 + Acetoacetyl-ACP + acyl carrier protein | cytosol | 2.3.1.-, 2.3.1.179, 2.3.1.180 | - | -
Malonyl-CoA-ACP transacylase | acyl carrier protein + Malonyl-CoA <=> Malonyl-[acyl-carrier protein] + CoA | cytosol | 2.3.1.-, 2.3.1.0, 2.3.1.39 | - | -
beta-ketoacyl-ACP synthase (2) | H+ + Malonyl-[acyl-carrier protein] + Acetyl-CoA => CO2 + Acetoacetyl-ACP + CoA | cytosol | 2.3.1.180 | - | -